reduced_model_WT_P2_Bio141_with_exchange_reactions (LewisLabUCSD/iCHO3K): GLYCEROLIPID METABOLISM
Organism: an organism or community that the file does not name
8 reactions and 20 genes.

1. Glyceraldehyde oxidoreductase (NADP) (r0245)
   NADP+ + glycerol <=> H+ + NADPH + d-glyceraldehyde  (cytosol)
   Genes: Akr1a1 or Akr1b1 or Akr1b8

2. 1-acylglycerol-3-phosphate O-acyltransferase 1 (AGPAT1)
   rtotal2coa c + lysophosphatidic acid => CoA + phosphatidate(2-)  (cytosol)
   Genes: Agpat1 or Agpat2 or Agpat3 or Agpat4 or Agpat5 or Gpat4

3. phosphatidic acid phosphatase (PPAP)
   h2o + phosphatidate(2-) => phosphate + Diacylglycerol  (cytosol)
   Genes: Plpp3 or Plpp1 or Plpp2 or Plpp5

4. diacylglycerol acyltransferase (DGAT)
   Diacylglycerol + rtotal3coa c => CoA + triglyceride  (cytosol)
   Genes: Dgat2 or Dgat1

5. Triacylglycerol Lipase (LPS)
   h2o + triglyceride => H+ + Diacylglycerol + r total 3 position  (cytosol)
   Genes: Lpl or Pnpla3 or Pnpla2

6. dihydroxyacetone phosphate acyltransferase (DHAPA)
   dihydroxyacetone phosphate + rtotalcoa c => CoA + Dihydroxyacetone phosphate acyl ester  (cytosol)
   Genes: Gnpat

7. dihydroxyacetone phosphate acyltransferase (DHAPAx)
   dihydroxyacetone phosphate + rtotalcoa => CoA + Dihydroxyacetone phosphate acyl ester  (peroxisome)
   Genes: Gnpat

8. Triacylglycerol Lipase, extracellular (LPSe)
   h2o + triglyceride => H+ + Diacylglycerol + r total 3 position  (extracellular space)
   Genes: Lpl or Lipe

Genes: Akr1a1, Akr1b1, Akr1b8, Agpat1, Agpat2, Agpat3, Agpat4, Agpat5, Gpat4, Dgat2, Dgat1, Gnpat, Lpl, Pnpla3, Pnpla2, Lipe, Plpp3, Plpp1, Plpp2, Plpp5